A KEGG organism pathway
Organism: Billgrantia tianxiuensis (Prokaryotes > Bacteria > other Gammaproteobacteria > Billgrantia)
Projected from a reference pathway through KEGG orthologs, so not all of it need apply to this organism.
Only part of this genome's gene assignments is listed here.

[Reaction sequence 1]
1. ADP => dADP. dADP + Thioredoxin disulfide + H2O <=> Thioredoxin + ADP (R02017, EC 1.17.4.1). Catalysed by ribonucleoside-diphosphate reductase alpha chain: EKK97_00925, EKK97_20235; ribonucleoside-diphosphate reductase beta chain: EKK97_20240.
2. dADP <=> dATP. ATP + dADP <=> ADP + dATP (R01137, EC 2.7.4.6). Catalysed by nucleoside-diphosphate kinase: EKK97_19840.
3. New starting compound: GDP => dGDP. dGDP + Thioredoxin disulfide + H2O <=> GDP + Thioredoxin (R02019, EC 1.17.4.1). Catalysed by ribonucleoside-diphosphate reductase alpha chain: EKK97_00925, EKK97_20235; ribonucleoside-diphosphate reductase beta chain: EKK97_20240.
4. dGDP <=> dGTP. ATP + dGDP <=> ADP + dGTP (R01857, EC 2.7.4.6). Catalysed by nucleoside-diphosphate kinase: EKK97_19840.
5. New starting compound: CDP => dCDP. dCDP + Thioredoxin disulfide + H2O <=> Thioredoxin + CDP (R02024, EC 1.17.4.1). Catalysed by ribonucleoside-diphosphate reductase alpha chain: EKK97_00925, EKK97_20235; ribonucleoside-diphosphate reductase beta chain: EKK97_20240.
6. dCDP <=> dCTP. ATP + dCDP <=> ADP + dCTP (R02326, EC 2.7.4.6). Catalysed by nucleoside-diphosphate kinase: EKK97_19840.
7. New starting compound: UDP <=> dUDP. dUDP + Thioredoxin disulfide + H2O <=> Thioredoxin + UDP (R02018, EC 1.17.4.1). Catalysed by ribonucleoside-diphosphate reductase alpha chain: EKK97_00925, EKK97_20235; ribonucleoside-diphosphate reductase beta chain: EKK97_20240.
8. dUDP <=> dUTP. ATP + dUDP <=> ADP + dUTP (R02331, EC 2.7.4.6). Catalysed by nucleoside-diphosphate kinase: EKK97_19840.

[Reaction sequence 2]
1. UDP <=> dUDP. Reaction R02018 (EKK97_00925, EKK97_20235, EKK97_20240), as in step 7 of reaction sequence 1.
2. dUDP <=> dUTP. Reaction R02331 (EKK97_19840), as in step 8 of reaction sequence 1.
3. dUTP => dUMP. dUTP + H2O <=> dUMP + Diphosphate (R02100, EC 3.6.1.23). Catalysed by dUTP diphosphatase: EKK97_02875.
4. dUMP => dTMP. dUMP + 5,10-Methylenetetrahydrofolate <=> Dihydrofolate + dTMP (R02101, EC 2.1.1.45). Catalysed by thymidylate synthase: EKK97_16940.
5. dTMP => dTDP. ATP + dTMP <=> ADP + dTDP (R02094, EC 2.7.4.9). Catalysed by dTMP kinase: EKK97_08700.
6. dTDP <=> dTTP. ATP + dTDP <=> ADP + dTTP (R02093, EC 2.7.4.6). Catalysed by nucleoside-diphosphate kinase: EKK97_19840.

[Reaction sequence 3]
1. IMP => Xanthosine 5'-phosphate. IMP + NAD+ + H2O <=> Xanthosine 5'-phosphate + NADH + H+ (R01130, EC 1.1.1.205). Catalysed by IMP dehydrogenase: guaB (EKK97_03640).
2. Xanthosine 5'-phosphate => GMP. ATP + Xanthosine 5'-phosphate + Ammonia <=> AMP + Diphosphate + GMP (R01230, EC 6.3.5.2). Catalysed by GMP synthase (glutamine-hydrolysing): EKK97_03645, EKK97_09165. Alternatively: ATP + Xanthosine 5'-phosphate + L-Glutamine + H2O <=> AMP + Diphosphate + GMP + L-Glutamate (R01231, EC 6.3.5.2). Catalysed by GMP synthase (glutamine-hydrolysing): EKK97_03645, EKK97_09165.
3. GMP <=> GDP. ATP + GMP <=> ADP + GDP (R00332, EC 2.7.4.8). Catalysed by guanylate kinase: EKK97_22960.
4. GDP <=> GTP. ATP + GDP <=> ADP + GTP (R00330, EC 2.7.4.6). Catalysed by nucleoside-diphosphate kinase: EKK97_19840.

[Reaction sequence 4]
1. UMP <=> UDP. ATP + UMP <=> ADP + UDP (R00158, EC 2.7.4.22). Catalysed by uridylate kinase: EKK97_03010.
2. UDP <=> UTP. ATP + UDP <=> ADP + UTP (R00156, EC 2.7.4.6). Catalysed by nucleoside-diphosphate kinase: EKK97_19840.
3. UTP => CTP. ATP + UTP + Ammonia <=> ADP + Orthophosphate + CTP (R00571, EC 6.3.4.2). Catalysed by CTP synthase: EKK97_03275. Alternatively: ATP + UTP + L-Glutamine + H2O <=> ADP + Orthophosphate + CTP + L-Glutamate (R00573, EC 6.3.4.2). Catalysed by CTP synthase: EKK97_03275.
4. CTP <=> CDP. ATP + CDP <=> ADP + CTP (R00570, EC 2.7.4.6). Catalysed by nucleoside-diphosphate kinase: EKK97_19840.

[Reaction sequence 5]
1. IMP => N6-(1,2-Dicarboxyethyl)-AMP. GTP + IMP + L-Aspartate <=> GDP + Orthophosphate + N6-(1,2-Dicarboxyethyl)-AMP (R01135, EC 6.3.4.4). Catalysed by adenylosuccinate synthase: EKK97_16440.
2. N6-(1,2-Dicarboxyethyl)-AMP => AMP. N6-(1,2-Dicarboxyethyl)-AMP <=> Fumarate + AMP (R01083, EC 4.3.2.2). Catalysed by adenylosuccinate lyase: EKK97_07870.
3. AMP <=> ADP. ATP + AMP <=> 2 ADP (R00127, EC 2.7.4.3). Catalysed by adenylate kinase: EKK97_05215.
4. ADP <=> ATP. ATP + NDP <=> ADP + Nucleoside triphosphate (R00331, EC 2.7.4.6). Catalysed by nucleoside-diphosphate kinase: EKK97_19840.

[Reaction sequence 6 (genes listed for only part of it)]
1. AMP => IMP. Reaction R00181.
2. IMP => Inosine. IMP + H2O <=> Inosine + Orthophosphate (R01126, EC 3.1.3.5). Catalysed by 5'-nucleotidase: EKK97_19120; 5'/3'-nucleotidase: surE (EKK97_17425).
3. From the substrate of step 1: AMP => Adenosine. AMP + H2O <=> Adenosine + Orthophosphate (R00183, EC 3.1.3.5). Catalysed by 5'-nucleotidase: EKK97_19120; 5'/3'-nucleotidase: surE.
4. Adenosine => Inosine. Adenosine + H2O <=> Inosine + Ammonia (R01560, EC 3.5.4.4). Catalysed by purine-nucleoside/S-methyl-5'-thioadenosine phosphorylase / adenosine deaminase: pgeF (EKK97_20730).
5. Inosine <=> Hypoxanthine. Inosine + Orthophosphate <=> Hypoxanthine + alpha-D-Ribose 1-phosphate (R01863, EC 2.4.2.1). Catalysed by purine-nucleoside phosphorylase: deoD (EKK97_01030); purine-nucleoside/S-methyl-5'-thioadenosine phosphorylase / adenosine deaminase: pgeF.
6. Hypoxanthine => Xanthine. Hypoxanthine + NAD+ + H2O <=> Xanthine + NADH + H+ (R01768, EC 1.17.1.4). Catalysed by xanthine dehydrogenase large subunit: xdhB (EKK97_11045).
7. Xanthine => Urate. Xanthine + NAD+ + H2O <=> Urate + NADH + H+ (R02103, EC 1.17.1.4). Catalysed by xanthine dehydrogenase large subunit: xdhB.

[Reaction sequence 7 (genes listed for only part of it)]
1. GMP => Guanosine. GMP + H2O <=> Guanosine + Orthophosphate (R01227, EC 3.1.3.5). Catalysed by 5'-nucleotidase: EKK97_19120; 5'/3'-nucleotidase: surE.
2. Guanosine <=> Guanine. Guanosine + Orthophosphate <=> Guanine + alpha-D-Ribose 1-phosphate (R02147, EC 2.4.2.1). Catalysed by purine-nucleoside phosphorylase: deoD; purine-nucleoside/S-methyl-5'-thioadenosine phosphorylase / adenosine deaminase: pgeF.
3. Guanine => Xanthine. Reaction R01676.
4. Xanthine => Urate. Reaction R02103 (xdhB), as in step 7 of reaction sequence 6.

[Further reactions]
AMP => Adenine. AMP + H2O <=> Adenine + D-Ribose 5-phosphate (R00182, EC 3.2.2.4). Catalysed by pyrimidine/purine-5'-nucleotide nucleosidase: EKK97_12425.
Adenine <=> AMP. AMP + Diphosphate <=> Adenine + 5-Phospho-alpha-D-ribose 1-diphosphate (R00190, EC 2.4.2.7). Catalysed by adenine phosphoribosyltransferase: EKK97_10535.
Adenine => Hypoxanthine. Adenine + H2O <=> Hypoxanthine + Ammonia (R01244, EC 3.5.4.2). Catalysed by adenine deaminase: EKK97_10895.
Hypoxanthine => IMP. IMP + Diphosphate <=> Hypoxanthine + 5-Phospho-alpha-D-ribose 1-diphosphate (R01132, EC 2.4.2.8). Catalysed by hypoxanthine phosphoribosyltransferase: EKK97_10640.
dGTP => Deoxyguanosine. dGTP + H2O <=> Deoxyguanosine + Triphosphate (R01856, EC 3.1.5.1). Catalysed by dGTPase: EKK97_02270.
dGMP => Deoxyguanosine. dGMP + H2O <=> Deoxyguanosine + Orthophosphate (R01968, EC 3.1.3.5). Catalysed by 5'-nucleotidase: EKK97_19120; 5'/3'-nucleotidase: surE.
Deoxyguanosine <=> Guanine. Deoxyguanosine + Orthophosphate <=> Guanine + 2-Deoxy-D-ribose 1-phosphate (R01969, EC 2.4.2.1). Catalysed by purine-nucleoside phosphorylase: deoD.
Guanine => GMP. GMP + Diphosphate <=> Guanine + 5-Phospho-alpha-D-ribose 1-diphosphate (R01229, EC 2.4.2.22, 2.4.2.8). Catalysed by hypoxanthine phosphoribosyltransferase: EKK97_10640; xanthine phosphoribosyltransferase: EKK97_10540.
dGMP <=> dGDP. ATP + dGMP <=> ADP + dGDP (R02090, EC 2.7.4.8). Catalysed by guanylate kinase: EKK97_22960.
CMP => Cytosine. CMP + H2O <=> Cytosine + D-Ribose 5-phosphate (R00510, EC 3.2.2.10). Catalysed by pyrimidine/purine-5'-nucleotide nucleosidase: EKK97_12425.
Cytosine => Uracil. Cytosine + H2O <=> Uracil + Ammonia (R00974, EC 3.5.4.1). Catalysed by cytosine/creatinine deaminase: EKK97_15785.
Uracil => UMP. UMP + Diphosphate <=> Uracil + 5-Phospho-alpha-D-ribose 1-diphosphate (R00966, EC 2.4.2.9). Catalysed by uracil phosphoribosyltransferase: EKK97_10550.
UMP => Uridine. UMP + H2O <=> Uridine + Orthophosphate (R00963, EC 3.1.3.5). Catalysed by 5'-nucleotidase: EKK97_19120; 5'/3'-nucleotidase: surE.
UMP => Uracil. UMP + H2O <=> Uracil + D-Ribose 5-phosphate (R12955, EC 3.2.2.10). Catalysed by pyrimidine/purine-5'-nucleotide nucleosidase: EKK97_12425.
CMP => Cytidine. CMP + H2O <=> Cytidine + Orthophosphate (R00511, EC 3.1.3.5). Catalysed by 5'-nucleotidase: EKK97_19120; 5'/3'-nucleotidase: surE.
CMP <=> CDP. ATP + CMP <=> ADP + CDP (R00512, EC 2.7.4.25). Catalysed by CMP/dCMP kinase: EKK97_12995.
Cytidine => Uridine. Cytidine + H2O <=> Uridine + Ammonia (R01878, EC 3.5.4.5). Catalysed by cytidine deaminase: cdd (EKK97_01035).
dUMP => dUDP. ATP + dUMP <=> ADP + dUDP (R02098, EC 2.7.4.9). Catalysed by dTMP kinase: EKK97_08700.
dUMP => Deoxyuridine. dUMP + H2O <=> Deoxyuridine + Orthophosphate (R02102, EC 3.1.3.5). Catalysed by 5'-nucleotidase: EKK97_19120; 5'/3'-nucleotidase: surE.
dCMP => Deoxycytidine. dCMP + H2O <=> Deoxycytidine + Orthophosphate (R01664, EC 3.1.3.5). Catalysed by 5'-nucleotidase: EKK97_19120; 5'/3'-nucleotidase: surE.
dCMP <=> dCDP. ATP + dCMP <=> ADP + dCDP (R01665, EC 2.7.4.25). Catalysed by CMP/dCMP kinase: EKK97_12995.
Deoxycytidine => Deoxyuridine. Deoxycytidine + H2O <=> Deoxyuridine + Ammonia (R02485, EC 3.5.4.5). Catalysed by cytidine deaminase: cdd.
dCTP => dUTP. dCTP + H2O <=> dUTP + Ammonia (R02325, EC 3.5.4.13). Catalysed by dCTP deaminase: EKK97_10420.
dTMP => Thymidine. dTMP + H2O <=> Thymidine + Orthophosphate (R01569, EC 3.1.3.5). Catalysed by 5'-nucleotidase: EKK97_19120; 5'/3'-nucleotidase: surE.
dTMP => Thymine. dTMP + H2O <=> Thymine + 2-Deoxy-D-ribose 1-phosphate (R12956, EC 3.2.2.10). Catalysed by pyrimidine/purine-5'-nucleotide nucleosidase: EKK97_12425.
Thymidine <=> Thymine. Thymidine + Orthophosphate <=> Thymine + 2-Deoxy-D-ribose 1-phosphate (R01570, EC 2.4.2.4). Catalysed by thymidine phosphorylase: EKK97_15815.
dTTP => dTMP. dTTP + H2O <=> dTMP + Diphosphate (R11323, EC 3.6.1.9). Catalysed by nucleoside triphosphate diphosphatase: EKK97_08965.
Adenosine <=> Adenine. Adenosine + Orthophosphate <=> Adenine + alpha-D-Ribose 1-phosphate (R01561, EC 2.4.2.1). Catalysed by purine-nucleoside phosphorylase: deoD; purine-nucleoside/S-methyl-5'-thioadenosine phosphorylase / adenosine deaminase: pgeF.
Xanthine => Xanthosine 5'-phosphate. Xanthosine 5'-phosphate + Diphosphate <=> Xanthine + 5-Phospho-alpha-D-ribose 1-diphosphate (R02142, EC 2.4.2.22, 2.4.2.8). Catalysed by hypoxanthine phosphoribosyltransferase: EKK97_10640; xanthine phosphoribosyltransferase: EKK97_10540.
Xanthosine 5'-phosphate => Xanthosine. Xanthosine 5'-phosphate + H2O <=> Xanthosine + Orthophosphate (R02719, EC 3.1.3.5). Catalysed by 5'-nucleotidase: EKK97_19120; 5'/3'-nucleotidase: surE.
Xanthosine <=> Xanthine. Xanthosine + Orthophosphate <=> Xanthine + alpha-D-Ribose 1-phosphate (R02297, EC 2.4.2.1). Catalysed by purine-nucleoside phosphorylase: deoD.
ATP => AMP. ATP + H2O <=> AMP + Diphosphate (R00087, EC 3.6.1.9). Catalysed by nucleoside triphosphate diphosphatase: EKK97_08965.
ATP => dATP. ATP + Formate <=> dATP + CO2 + H2O (R11634, EC 1.1.98.6). Catalysed by ribonucleoside-triphosphate reductase (formate): EKK97_01050.
GTP => GMP. GTP + H2O <=> GMP + Diphosphate (R00426, EC 3.6.1.9). Catalysed by nucleoside triphosphate diphosphatase: EKK97_08965.
GTP => dGTP. GTP + Formate <=> dGTP + CO2 + H2O (R11633, EC 1.1.98.6). Catalysed by ribonucleoside-triphosphate reductase (formate): EKK97_01050.
UTP => UMP. UTP + H2O <=> UMP + Diphosphate (R00662, EC 3.6.1.9). Catalysed by nucleoside triphosphate diphosphatase: EKK97_08965.
UTP => dUTP. UTP + Formate <=> dUTP + CO2 + H2O (R11635, EC 1.1.98.6). Catalysed by ribonucleoside-triphosphate reductase (formate): EKK97_01050.
CTP => CMP. CTP + H2O <=> CMP + Diphosphate (R00515, EC 3.6.1.9). Catalysed by nucleoside triphosphate diphosphatase: EKK97_08965.
CTP => dCTP. CTP + Formate <=> dCTP + CO2 + H2O (R11636, EC 1.1.98.6). Catalysed by ribonucleoside-triphosphate reductase (formate): EKK97_01050.
XTP => Xanthosine 5'-phosphate. XTP + H2O <=> Xanthosine 5'-phosphate + Diphosphate (R02720, EC 3.6.1.66). Catalysed by XTP/dITP diphosphohydrolase: rdgB (EKK97_23445).
dIDP <=> dITP. ATP + dIDP <=> ADP + dITP (R03530, EC 2.7.4.6). Catalysed by nucleoside-diphosphate kinase: EKK97_19840.
dITP => 2'-Deoxyinosine 5'-phosphate. dITP + H2O <=> 2'-Deoxyinosine 5'-phosphate + Diphosphate (R03531, EC 3.6.1.66). Catalysed by XTP/dITP diphosphohydrolase: rdgB.
2'-Deoxyinosine 5'-phosphate => Deoxyinosine. 2'-Deoxyinosine 5'-phosphate + H2O <=> Deoxyinosine + Orthophosphate (R12958, EC 3.1.3.5). Catalysed by 5'-nucleotidase: EKK97_19120; 5'/3'-nucleotidase: surE.
Deoxyinosine <=> Hypoxanthine. Deoxyinosine + Orthophosphate <=> Hypoxanthine + 2-Deoxy-D-ribose 1-phosphate (R02748, EC 2.4.2.1). Catalysed by purine-nucleoside phosphorylase: deoD.
IDP <=> ITP. ATP + IDP <=> ADP + ITP (R00722, EC 2.7.4.6). Catalysed by nucleoside-diphosphate kinase: EKK97_19840.
dAMP <=> dADP. ATP + dAMP <=> ADP + dADP (R01547, EC 2.7.4.3). Catalysed by adenylate kinase: EKK97_05215.
dAMP => Deoxyadenosine. dAMP + H2O <=> Deoxyadenosine + Orthophosphate (R02088, EC 3.1.3.5). Catalysed by 5'-nucleotidase: EKK97_19120; 5'/3'-nucleotidase: surE.
Deoxyadenosine <=> Adenine. Deoxyadenosine + Orthophosphate <=> Adenine + 2-Deoxy-D-ribose 1-phosphate (R02557, EC 2.4.2.1). Catalysed by purine-nucleoside phosphorylase: deoD.

Name of this pathway: Nucleotide metabolism - Billgrantia tianxiuensis
KEGG pathway htx01232
Class: Pathway map

[Modules complete in this genome]
Adenine ribonucleotide biosynthesis, IMP => ADP,ATP (M00049)
Guanine ribonucleotide biosynthesis, IMP => GDP,GTP (M00050)
Pyrimidine ribonucleotide biosynthesis, UMP => UDP/UTP,CDP/CTP (M00052)
Deoxyribonucleotide biosynthesis, ADP/GDP/CDP/UDP => dATP/dGTP/dCTP/dUTP (M00053)
Pyrimidine deoxyribonucleotide biosynthesis, UDP => dTTP (M00938)
